One subsystem of Model Exported from COBRA Toolbox (emilpaulitz/PCM), a genome-scale metabolic model of an organism or community that the file does not name: 3 reactions and 5 genes.

1. GCEA kinase, EC 2.7.1.31
   Adenosine 5-triphosphate + Glycerate => Adenosine 5-diphosphate + H+, proton + 3-Phosphoglycerate  (chloroplast)

2. RuBisCO, EC 4.1.1.39
   O2, oxygen + Ribulose 1,5-bisphosphate + 3 rubisco carboxylation/oxygenation constraint => 2 H+, proton + 3-Phosphoglycerate + 2-Phosphoglycolate  (chloroplast)
   Genes: (rbcL_GeneID:26895709_ribulose and At1g67090) or (rbcL_GeneID:26895709_ribulose and At5g38410) or (rbcL_GeneID:26895709_ribulose and At5g38420) or (rbcL_GeneID:26895709_ribulose and At5g38430)

3. 2-phosphoglycolate phosphohydrolase, EC 3.1.3.18
   H2O, water + 2-Phosphoglycolate => Orthophosphate + Glycolate  (chloroplast)

Subsystem: MetaCyc:photorespiration I